KBase model GCF_000341345.1: Vitamin B6 metabolism
Organism: Corynebacterium halotolerans YIM 70093 = DSM 44683
7 reactions and 9 genes.
The model file names no subsystems; reactions are grouped by the subsystem or pathway that their identifiers have in BiGG, VMH, KEGG or MetaCyc, so a group may be only a fragment of its pathway.

reaction | equation | compartment | EC | gene rule | PMID
D-erythrose 4-phosphate:NAD+ oxidoreductase | H2O + NAD + D-Erythrose4-phosphate -> NADH + 2 H+ + 4-Phosphoerythronate | cytosol | 1.2.1.72 | A605_RS07780 | -
ATP:pyridoxal 5'-phosphotransferase | ATP + Pyridoxal <-> ADP + Pyridoxal phosphate + H+ | cytosol | 2.7.1.35 | A605_RS10530 and A605_RS10525 | -
O-Phospho-4-hydroxy-L-threonine phospho-lyase (adding water) | H2O + 4-(Phosphonooxy)-threonine -> Phosphate + 4-Hydroxy-L-threonine | cytosol | 4.2.3.1 | A605_RS09980 and A605_RS09975 | -
ATP:pyridoxine 5'-phosphotransferase | ATP + Pyridoxol <-> ADP + H+ + Pyridoxine phosphate | cytosol | 2.7.1.-, 2.7.1.35 | A605_RS10530 and A605_RS10525 | -
ATP:pyridoxal 5'-phosphotransferase | ATP + PM <-> ADP + H+ + Pyridoxamine phosphate | cytosol | 2.7.1.35 | A605_RS10530 and A605_RS10525 | -
Pyridoxal 5-phosphate synthase | L-Glutamine + Glyceraldehyde3-phosphate + D-Ribulose5-phosphate -> 3 H2O + Phosphate + Pyridoxal phosphate + L-Glutamate + H+ | cytosol | - | A605_RS08200 or (A605_RS08215 and A605_RS14525) | -
O-Phospho-4-hydroxy-L-threonine:2-oxoglutarate aminotransferase | 2-Oxoglutarate + 4-(Phosphonooxy)-threonine <-> L-Glutamate + 2-Oxo-3-hydroxy-4-phosphobutanoate | cytosol | 2.6.1.52 | A605_RS04155 | -